Pathway: Biosynthesis of secondary metabolites - Auritidibacter sp. NML130574 (part 2 of 2)
KEGG pathway aul01110
Organism: Auritidibacter sp. NML130574 (Prokaryotes > Bacteria > Actinomycetota > Auritidibacter)
Genes are placed on KEGG's reference pathway by orthology. The organism may not use every step.
Only part of this genome's gene assignments is listed here.

Further reactions
  Malonyl-CoA <=> Dodecanoyl-[acyl-carrier protein]. Malonyl-CoA + Acetyl-CoA <=> Dodecanoyl-[acyl-carrier protein] (R11671). Catalysed by 3-oxoacyl-[acyl-carrier protein] reductase: DCC27_003460, DCC27_003560, DCC27_008910; [acyl-carrier-protein] S-malonyltransferase: DCC27_002230.
  L-Aspartate <=> Oxaloacetate. L-Aspartate + 2-Oxoglutarate <=> Oxaloacetate + L-Glutamate (R00355, EC 2.6.1.1). Catalysed by aspartate aminotransferase: DCC27_000230.
  Pyruvate <=> Phosphoenolpyruvate. ATP + Pyruvate <=> ADP + Phosphoenolpyruvate (R00200, EC 2.7.1.40). Catalysed by pyruvate kinase: pyk (DCC27_003170).
  Pyruvate <=> Acetyl-CoA. Pyruvate + CoA + NAD+ <=> Acetyl-CoA + CO2 + NADH + H+ (R00209, EC 1.2.1.104). Catalysed by pyruvate dehydrogenase E1 component: aceE (DCC27_002240); dihydrolipoyl dehydrogenase: lpdA; pyruvate dehydrogenase E2 component (dihydrolipoyllysine-residue acetyltransferase): sucB (DCC27_004505), DCC27_004845.
  Oxaloacetate <=> Phosphoenolpyruvate. GTP + Oxaloacetate <=> GDP + Phosphoenolpyruvate + CO2 (R00431, EC 4.1.1.32). Catalysed by phosphoenolpyruvate carboxykinase (GTP): DCC27_007410.
  Oxaloacetate <=> Phosphoenolpyruvate. ITP + Oxaloacetate <=> IDP + Phosphoenolpyruvate + CO2 (R00726, EC 4.1.1.32). Catalysed by phosphoenolpyruvate carboxykinase (GTP): DCC27_007410.
  L-Tyrosine <=> 3-(4-Hydroxyphenyl)pyruvate. L-Tyrosine + 2-Oxoglutarate <=> 3-(4-Hydroxyphenyl)pyruvate + L-Glutamate (R00734, EC 2.6.1.1, 2.6.1.9). Catalysed by aspartate aminotransferase: DCC27_000230; histidinol-phosphate aminotransferase: DCC27_005115, DCC27_010975.
  Isopentenyl diphosphate + Geranyl diphosphate <=> 2-cis,6-trans-Farnesyl diphosphate. Geranyl diphosphate + Isopentenyl diphosphate <=> 2-cis,6-trans-Farnesyl diphosphate + Diphosphate (R08528, EC 2.5.1.68). Catalysed by short-chain Z-isoprenyl diphosphate synthase: uppS (DCC27_006410).
  Dimethylallyl diphosphate <=> tRNA containing 6-isopentenyladenosine. Dimethylallyl diphosphate + tRNA adenine <=> Diphosphate + tRNA containing 6-isopentenyladenosine (R01122, EC 2.5.1.75). Catalysed by tRNA dimethylallyltransferase: miaA (DCC27_005155).
  Diacetyl <=> (S)-Acetoin. Diacetyl + NADH + H+ <=> (S)-Acetoin + NAD+ (R09078, EC 1.1.1.304). Catalysed by meso-butanediol dehydrogenase / (S,S)-butanediol dehydrogenase / diacetyl reductase: DCC27_002675, DCC27_002680.
  L-Valine <=> 3-Methyl-2-oxobutanoic acid. L-Valine + Pyruvate <=> 3-Methyl-2-oxobutanoic acid + L-Alanine (R01215, EC 2.6.1.66). Catalysed by alanine-synthesizing transaminase: DCC27_000750.
  2-Oxoglutarate <=> Succinyl-CoA. 2-Oxoglutarate + CoA + NAD+ <=> Succinyl-CoA + CO2 + NADH + H+ (R08549, EC 1.2.1.105). Catalysed by dihydrolipoyl dehydrogenase: lpdA; multifunctional 2-oxoglutarate metabolism enzyme: DCC27_001540.
  L-Glutamate <=> L-Glutamyl 5-phosphate. ATP + L-Glutamate <=> ADP + L-Glutamyl 5-phosphate (R00239, EC 2.7.2.11). Catalysed by glutamate 5-kinase: DCC27_002540.
  L-Glutamate <=> N-Acetyl-L-glutamate. Acetyl-CoA + L-Glutamate <=> CoA + N-Acetyl-L-glutamate (R00259, EC 2.3.1.1). Catalysed by amino-acid N-acetyltransferase: DCC27_008600; glutamate N-acetyltransferase / amino-acid N-acetyltransferase: argJ (DCC27_004915).
  N-Acetyl-L-glutamate <=> N-Acetyl-L-glutamate 5-phosphate. ATP + N-Acetyl-L-glutamate <=> ADP + N-Acetyl-L-glutamate 5-phosphate (R02649, EC 2.7.2.8). Catalysed by acetylglutamate kinase: argB (DCC27_004910).
  L-Glutamate + L-Aspartate 4-semialdehyde <=> 2-Oxoglutarate + L-2,4-Diaminobutanoate (R06977, EC 2.6.1.76). Catalysed by diaminobutyrate-2-oxoglutarate transaminase: ectB (DCC27_011150).
  Links L-2,4-Diaminobutanoate and 1,3-Diaminopropane. L-2,4-Diaminobutanoate <=> 1,3-Diaminopropane + CO2 (R07650, EC 4.1.1.86). Catalysed by L-2,4-diaminobutyrate decarboxylase: DCC27_010865.
  Uroporphyrinogen I <=> Coproporphyrinogen I. Uroporphyrinogen I <=> Coproporphyrinogen I + 4 CO2 (R04972, EC 4.1.1.37). Catalysed by uroporphyrinogen decarboxylase: DCC27_001095.
  Coproporphyrinogen III <=> Coproporphyrin III. Coproporphyrinogen III + 3 Oxygen <=> Coproporphyrin III + 3 Hydrogen peroxide (R04178, EC 1.3.3.15). Catalysed by protoporphyrinogen/coproporphyrinogen III oxidase: DCC27_001100.
  Heme <=> Heme O. Heme + H2O + trans,trans-Farnesyl diphosphate <=> Heme O + Diphosphate (R07411, EC 2.5.1.141). Catalysed by heme o synthase: DCC27_003375.
  Heme O <=> Heme A. Heme O + H2O + 2 Acceptor <=> Heme A + 2 Reduced acceptor (R07412, EC 1.17.99.9). Catalysed by heme a synthase: DCC27_003385.
  Heme <=> Biliverdin. Heme + 6 Reduced ferredoxin + 3 Oxygen + 6 H+ <=> Biliverdin + Fe2+ + CO + 6 Oxidized ferredoxin + 3 H2O (R11579, EC 1.14.15.20). Catalysed by heme oxygenase (biliverdin-producing, ferredoxin): DCC27_007965.
  3-Phospho-D-glycerate <=> 3-Phospho-D-glyceroyl phosphate. ATP + 3-Phospho-D-glycerate <=> ADP + 3-Phospho-D-glyceroyl phosphate (R01512, EC 2.7.2.3). Catalysed by phosphoglycerate kinase: pgk (DCC27_003330).
  3-Phospho-D-glycerate <=> 3-Phosphonooxypyruvate. 3-Phospho-D-glycerate + NAD+ <=> 3-Phosphonooxypyruvate + NADH + H+ (R01513, EC 1.1.1.95). Catalysed by D-3-phosphoglycerate dehydrogenase / 2-oxoglutarate reductase: DCC27_001925.
  L-Serine <=> Pyruvate. L-Serine <=> Pyruvate + Ammonia (R00220, EC 4.3.1.17, 4.3.1.19). Catalysed by L-serine dehydratase: DCC27_000135; threonine dehydratase: DCC27_006440.
  L-Serine <=> O-Phospho-L-serine. O-Phospho-L-serine + H2O <=> L-Serine + Orthophosphate (R00582, EC 3.1.3.3). Catalysed by phosphoserine phosphatase: serB (DCC27_003470).
  O-Phospho-L-serine <=> 3-Phosphonooxypyruvate. O-Phospho-L-serine + 2-Oxoglutarate <=> 3-Phosphonooxypyruvate + L-Glutamate (R04173, EC 2.6.1.52). Catalysed by phosphoserine aminotransferase: DCC27_007065.
  L-Serine <=> L-Cysteine. L-Serine + Hydrogen sulfide <=> L-Cysteine + H2O (R00891, EC 4.2.1.22). Catalysed by cystathionine beta-synthase: DCC27_000065.
  L-Serine <=> L-Cystathionine. L-Serine + L-Homocysteine <=> L-Cystathionine + H2O (R01290, EC 4.2.1.22). Catalysed by cystathionine beta-synthase: DCC27_000065.
  L-Cystathionine <=> L-Homocysteine. L-Cystathionine + H2O <=> L-Homocysteine + Ammonia + Pyruvate (R01286, EC 4.4.1.13). Catalysed by cysteine-S-conjugate beta-lyase: DCC27_007040.
  2-(2'-Methylthio)ethylmalic acid <=> 3-(2'-Methylthio)ethylmalic acid (R08620, EC 4.2.1.170). Catalysed by 3-isopropylmalate/(R)-2-methylmalate dehydratase large subunit: leuC.
  2-Oxo-5-methylthiopentanoic acid <=> Homomethionine. 2-Oxo-5-methylthiopentanoic acid + L-Amino acid <=> Homomethionine + 2-Oxo acid (R08622, EC 2.6.1.-). Catalysed by branched-chain amino acid aminotransferase: DCC27_001940.
  L-Homocysteine <=> L-Methionine. 5-Methyltetrahydropteroyltri-L-glutamate + L-Homocysteine <=> Tetrahydropteroyltri-L-glutamate + L-Methionine (R04405, EC 2.1.1.14). Catalysed by 5-methyltetrahydropteroyltriglutamate--homocysteine methyltransferase: DCC27_010080.
  D-Glycerate <=> 2-Phospho-D-glycerate. D-Glycerate + ATP <=> 2-Phospho-D-glycerate + ADP (R08572, EC 2.7.1.165). Catalysed by glycerate 2-kinase: DCC27_011660.
  2-Phospho-D-glycerate <=> Phosphoenolpyruvate. 2-Phospho-D-glycerate <=> Phosphoenolpyruvate + H2O (R00658, EC 4.2.1.11). Catalysed by enolase 1/2/3: DCC27_006520.
  2-Phospho-D-glycerate <=> 3-Phospho-D-glycerate (R01518, EC 5.4.2.11). Catalysed by 2,3-bisphosphoglycerate-dependent phosphoglycerate mutase: DCC27_007300.
  Ammonia <=> L-Glutamine. L-Glutamine + H2O <=> L-Glutamate + Ammonia (R00256, EC 3.5.1.2, 6.3.5.5). Catalysed by glutaminase: glsA (DCC27_006930); carbamoyl-phosphate synthase large subunit: DCC27_004095; carbamoyl-phosphate synthase small subunit: DCC27_004100; phosphoribosylformylglycinamidine synthase subunit PurQ / glutaminase: purQ (DCC27_008375).
  L-Proline <=> (S)-1-Pyrroline-5-carboxylate. L-Proline + NAD+ <=> (S)-1-Pyrroline-5-carboxylate + NADH + H+ (R01248, EC 1.5.1.2). Catalysed by pyrroline-5-carboxylate reductase: proC (DCC27_011930).
  L-Proline <=> (S)-1-Pyrroline-5-carboxylate. L-Proline + NADP+ <=> (S)-1-Pyrroline-5-carboxylate + NADPH + H+ (R01251, EC 1.5.1.2). Catalysed by pyrroline-5-carboxylate reductase: proC.
  L-Proline <=> (S)-1-Pyrroline-5-carboxylate. L-Proline + Quinone <=> (S)-1-Pyrroline-5-carboxylate + Hydroquinone (R01253, EC 1.5.5.2). Catalysed by RHH-type transcriptional regulator, proline utilization regulon repressor / proline dehydrogenase / delta 1-pyrroline-5-carboxylate dehydrogenase: DCC27_011260, DCC27_011325.
  ATP + Glycerol <=> ADP + sn-Glycerol 3-phosphate (R00847, EC 2.7.1.30). Catalysed by glycerol kinase: glpK (DCC27_004040).
  Links sn-Glycerol 3-phosphate and Glycerol. sn-Glycerol 3-phosphate + H2O <=> Glycerol + Orthophosphate (R00841, EC 3.1.3.21). Catalysed by glycerol-1-phosphatase: DCC27_004835.
  Links D-Glyceraldehyde and D-Glycerate. D-Glyceraldehyde + NAD+ + H2O <=> D-Glycerate + NADH + H+ (R01752, EC 1.2.1.3). Catalysed by aldehyde dehydrogenase (NAD+): DCC27_008820.
  Phosphatidate <=> CDP-diacylglycerol. CTP + Phosphatidate <=> Diphosphate + CDP-diacylglycerol (R01799, EC 2.7.7.41). Catalysed by phosphatidate cytidylyltransferase: DCC27_005440.
  Phosphatidate <=> 1-Acyl-sn-glycerol 3-phosphate. Phosphatidate + CoA <=> 1-Acyl-sn-glycerol 3-phosphate + Acyl-CoA (R02241, EC 2.3.1.51). Catalysed by 1-acyl-sn-glycerol-3-phosphate acyltransferase: DCC27_003295.
  ADP <=> ATP. ATP + NDP <=> ADP + Nucleoside triphosphate (R00331, EC 2.7.4.6). Catalysed by nucleoside-diphosphate kinase: DCC27_002505.
  L-Glutamate 5-semialdehyde <=> L-Glutamyl 5-phosphate. L-Glutamate 5-semialdehyde + Orthophosphate + NADP+ <=> L-Glutamyl 5-phosphate + NADPH + H+ (R03313, EC 1.2.1.41). Catalysed by glutamate-5-semialdehyde dehydrogenase: DCC27_002545.
  N-Acetyl-L-glutamate 5-semialdehyde <=> N-Acetyl-L-glutamate 5-phosphate. N-Acetyl-L-glutamate 5-semialdehyde + Orthophosphate + NADP+ <=> N-Acetyl-L-glutamate 5-phosphate + NADPH + H+ (R03443, EC 1.2.1.38). Catalysed by N-acetyl-gamma-glutamyl-phosphate reductase: DCC27_004920.
  sn-Glycerol 3-phosphate <=> Glycerone phosphate. sn-Glycerol 3-phosphate + NAD+ <=> Glycerone phosphate + NADH + H+ (R00842, EC 1.1.1.94). Catalysed by glycerol-3-phosphate dehydrogenase (NAD(P)+): DCC27_001995.
  sn-Glycerol 3-phosphate <=> Glycerone phosphate. sn-Glycerol 3-phosphate + NADP+ <=> Glycerone phosphate + NADPH + H+ (R00844, EC 1.1.1.94). Catalysed by glycerol-3-phosphate dehydrogenase (NAD(P)+): DCC27_001995.
  D-Ribulose 5-phosphate <=> D-Xylulose 5-phosphate (R01529, EC 5.1.3.1). Catalysed by ribulose-phosphate 3-epimerase: rpe (DCC27_003100).
  2-Polyprenyl-6-methoxy-1,4-benzoquinone <=> 2-Polyprenyl-3-methyl-6-methoxy-1,4-benzoquinone. 2-Polyprenyl-6-methoxy-1,4-benzoquinone + S-Adenosyl-L-methionine <=> 2-Polyprenyl-3-methyl-6-methoxy-1,4-benzoquinone + S-Adenosyl-L-homocysteine (R08774). Catalysed by demethylmenaquinone methyltransferase / 2-methoxy-6-polyprenyl-1,4-benzoquinol methylase: DCC27_009675.
  D-Fructose 6-phosphate <=> D-Fructose 1,6-bisphosphate. ATP + D-Fructose 6-phosphate <=> ADP + D-Fructose 1,6-bisphosphate (R00756, EC 2.7.1.11). Catalysed by ATP-dependent phosphofructokinase / diphosphate-dependent phosphofructokinase: DCC27_000225.
  D-Fructose 1,6-bisphosphate <=> Glycerone phosphate + D-Glyceraldehyde 3-phosphate (R01068, EC 4.1.2.13). Catalysed by fructose-bisphosphate aldolase, class II: DCC27_008310.
  D-Glyceraldehyde 3-phosphate <=> Glycerone phosphate (R01015, EC 5.3.1.1). Catalysed by triosephosphate isomerase (TIM): DCC27_003335.
  D-Glyceraldehyde 3-phosphate <=> 3-Phospho-D-glyceroyl phosphate. D-Glyceraldehyde 3-phosphate + Orthophosphate + NAD+ <=> 3-Phospho-D-glyceroyl phosphate + NADH + H+ (R01061, EC 1.2.1.12). Catalysed by glyceraldehyde 3-phosphate dehydrogenase (phosphorylating): DCC27_002320, gap (DCC27_003325).
  D-Glyceraldehyde 3-phosphate + D-Fructose 6-phosphate <=> D-Erythrose 4-phosphate + D-Xylulose 5-phosphate. D-Fructose 6-phosphate + D-Glyceraldehyde 3-phosphate <=> D-Erythrose 4-phosphate + D-Xylulose 5-phosphate (R01067, EC 2.2.1.1). Catalysed by transketolase: DCC27_003370.
  D-Glyceraldehyde 3-phosphate + Sedoheptulose 7-phosphate <=> D-Xylulose 5-phosphate + D-Ribose 5-phosphate. Sedoheptulose 7-phosphate + D-Glyceraldehyde 3-phosphate <=> D-Ribose 5-phosphate + D-Xylulose 5-phosphate (R01641, EC 2.2.1.1). Catalysed by transketolase: DCC27_003370.
  D-Ribose 5-phosphate <=> 5-Phospho-alpha-D-ribose 1-diphosphate. ATP + D-Ribose 5-phosphate <=> AMP + 5-Phospho-alpha-D-ribose 1-diphosphate (R01049, EC 2.7.6.1). Catalysed by ribose-phosphate pyrophosphokinase: DCC27_006025.
  D-Ribose 5-phosphate <=> D-Ribulose 5-phosphate (R01056, EC 5.3.1.6). Catalysed by ribose 5-phosphate isomerase B: DCC27_002425.
  D-Glyceraldehyde 3-phosphate + Sedoheptulose 7-phosphate <=> D-Erythrose 4-phosphate + D-Fructose 6-phosphate. Sedoheptulose 7-phosphate + D-Glyceraldehyde 3-phosphate <=> D-Erythrose 4-phosphate + D-Fructose 6-phosphate (R08575, EC 2.2.1.2). Catalysed by transaldolase: tal (DCC27_003365).
  D-Fructose 6-phosphate <=> D-Fructose 1,6-bisphosphate. D-Fructose 1,6-bisphosphate + H2O <=> D-Fructose 6-phosphate + Orthophosphate (R00762, EC 3.1.3.11). Catalysed by fructose-1,6-bisphosphatase II: glpX (DCC27_006365).
  D-Fructose 6-phosphate <=> D-Fructose 1,6-bisphosphate. Diphosphate + D-Fructose 6-phosphate <=> Orthophosphate + D-Fructose 1,6-bisphosphate (R00764, EC 2.7.1.90). Catalysed by ATP-dependent phosphofructokinase / diphosphate-dependent phosphofructokinase: DCC27_000225.
  2-Oxoadipate <=> Glutaryl-CoA. 2-Oxoadipate + CoA + NAD+ <=> Glutaryl-CoA + CO2 + NADH + H+ (R01933, EC 1.2.1.-). Catalysed by dihydrolipoyl dehydrogenase: lpdA.
  Glutaryl-CoA <=> Crotonoyl-CoA. Glutaryl-CoA + Electron-transferring flavoprotein <=> Crotonoyl-CoA + Reduced electron-transferring flavoprotein + CO2 (R02488, EC 1.3.8.6). Catalysed by glutaryl-CoA dehydrogenase: DCC27_005740, DCC27_009770, DCC27_010195, DCC27_010930.
  Indole <=> L-Tryptophan. L-Serine + Indole <=> L-Tryptophan + H2O (R00674, EC 4.2.1.20). Catalysed by tryptophan synthase alpha chain: DCC27_003160; tryptophan synthase beta chain: trpB.
  meso-2,6-Diaminoheptanedioate <=> L-2-Amino-6-oxoheptanedioate. meso-2,6-Diaminoheptanedioate + NADP+ + H2O <=> L-2-Amino-6-oxoheptanedioate + Ammonia + NADPH + H+ (R02755, EC 1.4.1.16). Catalysed by diaminopimelate dehydrogenase: DCC27_012035.
  Agmatine <=> N-Carbamoylputrescine. Agmatine + H2O <=> N-Carbamoylputrescine + Ammonia (R01416, EC 3.5.3.12). Catalysed by agmatine deiminase: DCC27_011315.
  Propanoyl-CoA <=> (S)-Methylmalonyl-CoA. ATP + Propanoyl-CoA + HCO3- <=> ADP + Orthophosphate + (S)-Methylmalonyl-CoA (R01859, EC 6.4.1.3). Catalysed by propionyl-CoA carboxylase alpha subunit: DCC27_002800; acetyl-CoA/propionyl-CoA/long-chain acyl-CoA carboxylase, biotin carboxylase, biotin carboxyl carrier protein: DCC27_005905, DCC27_011010; propionyl-CoA/long-chain acyl-CoA carboxylase carboxyl transferase subunit: DCC27_005890.
  Prephenate <=> 3-(4-Hydroxyphenyl)pyruvate. Prephenate + NAD+ <=> 3-(4-Hydroxyphenyl)pyruvate + CO2 + NADH + H+ (R01728, EC 1.3.1.12). Catalysed by prephenate dehydrogenase: DCC27_004785.
  Isocitrate <=> Oxalosuccinate. Isocitrate + NADP+ <=> Oxalosuccinate + NADPH + H+ (R01899, EC 1.1.1.42). Catalysed by isocitrate dehydrogenase: DCC27_006935.
  Oxalosuccinate <=> 2-Oxoglutarate. Oxalosuccinate <=> 2-Oxoglutarate + CO2 (R00268, EC 1.1.1.42). Catalysed by isocitrate dehydrogenase: DCC27_006935.
  (S)-Malate <=> Oxaloacetate. (S)-Malate + Quinone <=> Oxaloacetate + Hydroquinone (R00361, EC 1.1.5.4). Catalysed by malate dehydrogenase (quinone): DCC27_001800.
  (S)-Malate <=> Fumarate. (S)-Malate <=> Fumarate + H2O (R01082, EC 4.2.1.2). Catalysed by fumarate hydratase, class II: DCC27_006380.
  alpha-D-Glucose 6-phosphate <=> beta-D-Glucose 6-phosphate (R02739, EC 5.3.1.9). Catalysed by glucose-6-phosphate isomerase: DCC27_003360.
  beta-D-Glucose 6-phosphate <=> D-Glucono-1,5-lactone 6-phosphate. beta-D-Glucose 6-phosphate + NADP+ <=> D-Glucono-1,5-lactone 6-phosphate + NADPH + H+ (R02736, EC 1.1.1.363, 1.1.1.49). Catalysed by glucose-6-phosphate 1-dehydrogenase: DCC27_003355.
  D-Glucono-1,5-lactone 6-phosphate <=> 6-Phospho-D-gluconate. D-Glucono-1,5-lactone 6-phosphate + H2O <=> 6-Phospho-D-gluconate (R02035, EC 3.1.1.31). Catalysed by 6-phosphogluconolactonase: pgl (DCC27_003345).
  6-Phospho-D-gluconate <=> D-Ribulose 5-phosphate. 6-Phospho-D-gluconate + NADP+ <=> D-Ribulose 5-phosphate + CO2 + NADPH + H+ (R01528, EC 1.1.1.44). Catalysed by 6-phosphogluconate dehydrogenase: DCC27_002270.
  6-Phospho-D-gluconate <=> D-Ribulose 5-phosphate. 6-Phospho-D-gluconate + NAD+ <=> D-Ribulose 5-phosphate + CO2 + NADH + H+ (R10221, EC 1.1.1.343). Catalysed by 6-phosphogluconate dehydrogenase: DCC27_002270.
  beta-D-Glucose 6-phosphate <=> D-Glucono-1,5-lactone 6-phosphate. beta-D-Glucose 6-phosphate + NAD+ <=> D-Glucono-1,5-lactone 6-phosphate + NADH + H+ (R10907, EC 1.1.1.363). Catalysed by glucose-6-phosphate 1-dehydrogenase: DCC27_003355.
  alpha-D-Glucose 6-phosphate <=> beta-D-Fructose 6-phosphate (R02740, EC 5.3.1.9). Catalysed by glucose-6-phosphate isomerase: DCC27_003360.
  alpha-D-Glucose 6-phosphate <=> D-Fructose 6-phosphate (R13199, EC 5.3.1.9). Catalysed by glucose-6-phosphate isomerase: DCC27_003360.
  D-Glucose 6-phosphate <=> D-Fructose 6-phosphate (R00771, EC 5.3.1.9). Catalysed by glucose-6-phosphate isomerase: DCC27_003360.
  D-Glucose 6-phosphate <=> 1D-myo-Inositol 3-phosphate (R07324, EC 5.5.1.4). Catalysed by myo-inositol-1-phosphate synthase: DCC27_009585.
  1D-myo-Inositol 3-phosphate <=> myo-Inositol. 1D-myo-Inositol 3-phosphate + H2O <=> myo-Inositol + Orthophosphate (R01187, EC 3.1.3.25). Catalysed by myo-inositol-1(or 4)-monophosphatase: DCC27_005860, DCC27_006980.
  Starch <=> D-Glucose 1-phosphate. Starch + Orthophosphate <=> Amylose + D-Glucose 1-phosphate (R02111, EC 2.4.1.1). Catalysed by 4-alpha-glucanotransferase: malQ (DCC27_003575).
  L-Homoserine <=> O-Succinyl-L-homoserine. Succinyl-CoA + L-Homoserine <=> CoA + O-Succinyl-L-homoserine (R01777, EC 2.3.1.46). Catalysed by homoserine O-acetyltransferase/O-succinyltransferase: DCC27_005800.
  O-Succinyl-L-homoserine <=> Succinate + L-Cystathionine. O-Succinyl-L-homoserine + L-Cysteine <=> L-Cystathionine + Succinate (R03260, EC 2.5.1.48). Catalysed by cystathionine gamma-synthase: DCC27_000070, DCC27_001850.
  Succinate <=> Succinyl-CoA. ATP + Succinate + CoA <=> ADP + Orthophosphate + Succinyl-CoA (R00405, EC 6.2.1.5). Catalysed by succinyl-CoA synthetase alpha subunit: DCC27_007015; succinyl-CoA synthetase beta subunit: DCC27_007020.
  Succinate <=> Fumarate. Quinone + Succinate <=> Hydroquinone + Fumarate (R02164, EC 1.3.5.1). Catalysed by succinate dehydrogenase flavoprotein subunit: DCC27_006575; succinate dehydrogenase iron-sulfur subunit: DCC27_006580; succinate dehydrogenase cytochrome b subunit: sdhC (DCC27_006565); succinate dehydrogenase membrane anchor subunit: DCC27_006570.
  L-Threonine <=> Glycine. L-Threonine <=> Glycine + Acetaldehyde (R00751, EC 4.1.2.48). Catalysed by threonine aldolase: DCC27_000095.
  L-Threonine <=> 2-Oxobutanoate. L-Threonine <=> 2-Oxobutanoate + Ammonia (R00996, EC 4.3.1.19). Catalysed by threonine dehydratase: DCC27_006440.
  Fe-coproporphyrin III <=> Coproporphyrin III. Fe-coproporphyrin III + 2 H+ <=> Coproporphyrin III + Fe2+ (R11329, EC 4.99.1.9). Catalysed by protoporphyrin/coproporphyrin ferrochelatase: DCC27_006240.
  Aminofructose 6-phosphate <=> Iminoerythrose 4-phosphate. Aminofructose 6-phosphate + D-Ribose 5-phosphate <=> Iminoerythrose 4-phosphate + Sedoheptulose 7-phosphate (R06590, EC 2.2.1.1). Catalysed by transketolase: DCC27_003370.
  AMP <=> ADP. ATP + AMP <=> 2 ADP (R00127, EC 2.7.4.3). Catalysed by adenylate kinase: DCC27_000435.
  IMP <=> 1-(5'-Phosphoribosyl)-5-formamido-4-imidazolecarboxamide. IMP + H2O <=> 1-(5'-Phosphoribosyl)-5-formamido-4-imidazolecarboxamide (R01127, EC 3.5.4.10). Catalysed by phosphoribosylaminoimidazolecarboxamide formyltransferase / IMP cyclohydrolase: purH (DCC27_006945).
  IMP <=> Xanthosine 5'-phosphate. IMP + NAD+ + H2O <=> Xanthosine 5'-phosphate + NADH + H+ (R01130, EC 1.1.1.205). Catalysed by IMP dehydrogenase: DCC27_000625, DCC27_000630.
  Xanthosine 5'-phosphate <=> Xanthine. Xanthosine 5'-phosphate + Diphosphate <=> Xanthine + 5-Phospho-alpha-D-ribose 1-diphosphate (R02142, EC 2.4.2.8). Catalysed by hypoxanthine phosphoribosyltransferase: hpt (DCC27_008760).
  Xanthosine 5'-phosphate <=> Xanthosine. Xanthosine 5'-phosphate + H2O <=> Xanthosine + Orthophosphate (R02719, EC 3.1.3.5). Catalysed by 5'-nucleotidase: DCC27_005790.
  Xanthosine <=> Xanthine. Xanthosine + Orthophosphate <=> Xanthine + alpha-D-Ribose 1-phosphate (R02297, EC 2.4.2.1). Catalysed by purine-nucleoside phosphorylase: DCC27_005920.
  L-Asparagine <=> L-Aspartate. L-Asparagine + H2O <=> L-Aspartate + Ammonia (R00485, EC 3.5.1.1). Catalysed by L-asparaginase: DCC27_011440.
  Ethanol <=> Acetaldehyde. Ethanol + NAD+ <=> Acetaldehyde + NADH + H+ (R00754, EC 1.1.1.1). Catalysed by alcohol dehydrogenase, propanol-preferring: adhP (DCC27_009805).
  5-Phosphoribosylamine <=> 5-Phospho-alpha-D-ribose 1-diphosphate. 5-Phosphoribosylamine + Diphosphate + L-Glutamate <=> L-Glutamine + 5-Phospho-alpha-D-ribose 1-diphosphate + H2O (R01072, EC 2.4.2.14). Catalysed by amidophosphoribosyltransferase: DCC27_006050.
  L-Leucine <=> 4-Methyl-2-oxopentanoate. L-Leucine + 2-Oxoglutarate <=> 4-Methyl-2-oxopentanoate + L-Glutamate (R01090, EC 2.6.1.42). Catalysed by branched-chain amino acid aminotransferase: DCC27_001940.
  Butanoyl-CoA <=> Crotonoyl-CoA. Butanoyl-CoA + FAD <=> FADH2 + Crotonoyl-CoA (R01175, EC 1.3.3.6, 1.3.8.7). Catalysed by acyl-CoA oxidase: DCC27_003545; acyl-CoA dehydrogenase: DCC27_008875.
  beta-D-Glucose <=> beta-D-Glucose 6-phosphate. Polyphosphate + beta-D-Glucose <=> Polyphosphate + beta-D-Glucose 6-phosphate (R02187, EC 2.7.1.63). Catalysed by polyphosphate glucokinase: DCC27_004570.
  Apo-[acyl-carrier protein] <=> Acyl-carrier protein. CoA + Apo-[acyl-carrier protein] <=> Adenosine 3',5'-bisphosphate + Acyl-carrier protein (R01625, EC 2.7.8.7). Catalysed by holo-[acyl-carrier protein] synthase: DCC27_000530.
  (S)-3-Hydroxybutanoyl-CoA <=> Acetoacetyl-CoA. (S)-3-Hydroxybutanoyl-CoA + NAD+ <=> Acetoacetyl-CoA + NADH + H+ (R01975, EC 1.1.1.35). Catalysed by 3-hydroxyacyl-CoA dehydrogenase: DCC27_010120; 3-hydroxyacyl-CoA dehydrogenase / enoyl-CoA hydratase / 3-hydroxybutyryl-CoA epimerase: DCC27_008385.
  alpha-D-Glucose <=> alpha-D-Glucose 6-phosphate. Polyphosphate + alpha-D-Glucose <=> Polyphosphate + alpha-D-Glucose 6-phosphate (R02189, EC 2.7.1.63). Catalysed by polyphosphate glucokinase: DCC27_004570.
  N-Acetylornithine <=> N-Acetyl-L-glutamate 5-semialdehyde. N-Acetylornithine + 2-Oxoglutarate <=> N-Acetyl-L-glutamate 5-semialdehyde + L-Glutamate (R02283, EC 2.6.1.11). Catalysed by acetylornithine/N-succinyldiaminopimelate aminotransferase: DCC27_004905.
  (R,R)-Butane-2,3-diol <=> (R)-Acetoin. (R,R)-Butane-2,3-diol + NAD+ <=> (R)-Acetoin + NADH + H+ (R02946, EC 1.1.1.4). Catalysed by (R,R)-butanediol dehydrogenase / meso-butanediol dehydrogenase / diacetyl reductase: DCC27_010400, DCC27_011055.
  (S)-3-Hydroxybutanoyl-CoA <=> Crotonoyl-CoA. (S)-3-Hydroxybutanoyl-CoA <=> Crotonoyl-CoA + H2O (R03026, EC 4.2.1.17). Catalysed by enoyl-CoA hydratase: DCC27_005750; 3-hydroxyacyl-CoA dehydrogenase / enoyl-CoA hydratase / 3-hydroxybutyryl-CoA epimerase: DCC27_008385.
  (S)-2-Methylbutanoyl-CoA <=> 2-Methylbut-2-enoyl-CoA. (S)-2-Methylbutanoyl-CoA + Acceptor <=> 2-Methylbut-2-enoyl-CoA + Reduced acceptor (R03172, EC 1.3.8.5, 1.3.8.7). Catalysed by acyl-CoA dehydrogenase: DCC27_008875; short-chain 2-methylacyl-CoA dehydrogenase: DCC27_004980.
  Links (S)-2-Methylbutanoyl-CoA and CoA. (S)-2-Methylbutanoyl-CoA + Enzyme N6-(dihydrolipoyl)lysine <=> CoA + [Dihydrolipoyllysine-residue (2-methylpropanoyl)transferase] S-(2-methylbutanoyl)dihydrolipoyllysine (R03174, EC 2.3.1.168). Catalysed by 2-oxoisovalerate dehydrogenase E2 component (dihydrolipoyl transacylase): DCC27_010990.
  (S,S)-Butane-2,3-diol <=> (S)-Acetoin. (S,S)-Butane-2,3-diol + NAD+ <=> (S)-Acetoin + NADH + H+ (R03707, EC 1.1.1.76). Catalysed by meso-butanediol dehydrogenase / (S,S)-butanediol dehydrogenase / diacetyl reductase: DCC27_002675, DCC27_002680.
  5-Phosphoribosylamine <=> 5'-Phosphoribosylglycinamide. ATP + 5-Phosphoribosylamine + Glycine <=> ADP + Orthophosphate + 5'-Phosphoribosylglycinamide (R04144, EC 6.3.4.13). Catalysed by phosphoribosylamine---glycine ligase: DCC27_011795.
  5'-Phosphoribosylglycinamide <=> 5'-Phosphoribosyl-N-formylglycinamide. 10-Formyltetrahydrofolate + 5'-Phosphoribosylglycinamide <=> Tetrahydrofolate + 5'-Phosphoribosyl-N-formylglycinamide (R04325, EC 2.1.2.2). Catalysed by phosphoribosylglycinamide formyltransferase 1: DCC27_006950.
  5'-Phosphoribosyl-N-formylglycinamide <=> 2-(Formamido)-N1-(5'-phosphoribosyl)acetamidine. ATP + 5'-Phosphoribosyl-N-formylglycinamide + L-Glutamine + H2O <=> ADP + Orthophosphate + 2-(Formamido)-N1-(5'-phosphoribosyl)acetamidine + L-Glutamate (R04463, EC 6.3.5.3). Catalysed by phosphoribosylformylglycinamidine synthase subunit PurS: purS (DCC27_008380); phosphoribosylformylglycinamidine synthase subunit PurQ / glutaminase: purQ; phosphoribosylformylglycinamidine synthase subunit PurL: purL (DCC27_008370).
  2-(Formamido)-N1-(5'-phosphoribosyl)acetamidine <=> Aminoimidazole ribotide. ATP + 2-(Formamido)-N1-(5'-phosphoribosyl)acetamidine <=> ADP + Orthophosphate + Aminoimidazole ribotide (R04208, EC 6.3.3.1). Catalysed by phosphoribosylformylglycinamidine cyclo-ligase: DCC27_011770.
  Aminoimidazole ribotide <=> 5-Carboxyamino-1-(5-phospho-D-ribosyl)imidazole. ATP + Aminoimidazole ribotide + HCO3- <=> ADP + Orthophosphate + 5-Carboxyamino-1-(5-phospho-D-ribosyl)imidazole (R07404, EC 6.3.4.18). Catalysed by 5-(carboxyamino)imidazole ribonucleotide synthase: DCC27_006345.
  5-Carboxyamino-1-(5-phospho-D-ribosyl)imidazole <=> 1-(5-Phospho-D-ribosyl)-5-amino-4-imidazolecarboxylate (R07405, EC 5.4.99.18). Catalysed by 5-(carboxyamino)imidazole ribonucleotide mutase: purE (DCC27_006350).
  1-(5-Phospho-D-ribosyl)-5-amino-4-imidazolecarboxylate <=> 1-(5'-Phosphoribosyl)-5-amino-4-(N-succinocarboxamide)-imidazole. ATP + 1-(5-Phospho-D-ribosyl)-5-amino-4-imidazolecarboxylate + L-Aspartate <=> ADP + Orthophosphate + 1-(5'-Phosphoribosyl)-5-amino-4-(N-succinocarboxamide)-imidazole (R04591, EC 6.3.2.6). Catalysed by phosphoribosylaminoimidazole-succinocarboxamide synthase: DCC27_011800.
  1-(5'-Phosphoribosyl)-5-amino-4-(N-succinocarboxamide)-imidazole <=> 1-(5'-Phosphoribosyl)-5-amino-4-imidazolecarboxamide. 1-(5'-Phosphoribosyl)-5-amino-4-(N-succinocarboxamide)-imidazole <=> Fumarate + 1-(5'-Phosphoribosyl)-5-amino-4-imidazolecarboxamide (R04559, EC 4.3.2.2). Catalysed by adenylosuccinate lyase: DCC27_010955.
  1-(5'-Phosphoribosyl)-5-amino-4-imidazolecarboxamide <=> 1-(5'-Phosphoribosyl)-5-formamido-4-imidazolecarboxamide. 10-Formyltetrahydrofolate + 1-(5'-Phosphoribosyl)-5-amino-4-imidazolecarboxamide <=> Tetrahydrofolate + 1-(5'-Phosphoribosyl)-5-formamido-4-imidazolecarboxamide (R04560, EC 2.1.2.3). Catalysed by phosphoribosylaminoimidazolecarboxamide formyltransferase / IMP cyclohydrolase: purH.
  (2S,3S)-3-Hydroxy-2-methylbutanoyl-CoA <=> 2-Methylacetoacetyl-CoA. (2S,3S)-3-Hydroxy-2-methylbutanoyl-CoA + NAD+ <=> 2-Methylacetoacetyl-CoA + NADH + H+ (R04203, EC 1.1.1.35). Catalysed by 3-hydroxyacyl-CoA dehydrogenase: DCC27_010120; 3-hydroxyacyl-CoA dehydrogenase / enoyl-CoA hydratase / 3-hydroxybutyryl-CoA epimerase: DCC27_008385.
  (2S,3S)-3-Hydroxy-2-methylbutanoyl-CoA <=> 2-Methylbut-2-enoyl-CoA. (2S,3S)-3-Hydroxy-2-methylbutanoyl-CoA <=> 2-Methylbut-2-enoyl-CoA + H2O (R04204, EC 4.2.1.17). Catalysed by enoyl-CoA hydratase: DCC27_005750; 3-hydroxyacyl-CoA dehydrogenase / enoyl-CoA hydratase / 3-hydroxybutyryl-CoA epimerase: DCC27_008385.
  2-Octaprenyl-6-methoxy-1,4-benzoquinone <=> 2-Octaprenyl-3-methyl-6-methoxy-1,4-benzoquinone. 2-Octaprenyl-6-methoxy-1,4-benzoquinone + S-Adenosyl-L-methionine <=> 2-Octaprenyl-3-methyl-6-methoxy-1,4-benzoquinone + S-Adenosyl-L-homocysteine (R04990). Catalysed by demethylmenaquinone methyltransferase / 2-methoxy-6-polyprenyl-1,4-benzoquinol methylase: DCC27_009675.
  meso-2,3-Butanediol <=> (S)-Acetoin. meso-2,3-Butanediol + NAD+ <=> (S)-Acetoin + NADH + H+ (R10504, EC 1.1.1.-). Catalysed by (R,R)-butanediol dehydrogenase / meso-butanediol dehydrogenase / diacetyl reductase: DCC27_010400, DCC27_011055.
  meso-2,3-Butanediol <=> (R)-Acetoin. meso-2,3-Butanediol + NAD+ <=> (R)-Acetoin + NADH + H+ (R10505, EC 1.1.1.-). Catalysed by meso-butanediol dehydrogenase / (S,S)-butanediol dehydrogenase / diacetyl reductase: DCC27_002675, DCC27_002680.
  Very-long-chain acyl-CoA <=> Very-long-chain alpha-carboxyacyl-CoA. ATP + Very-long-chain acyl-CoA + HCO3- <=> ADP + Orthophosphate + Very-long-chain alpha-carboxyacyl-CoA (R13256, EC 6.4.1.-). Catalysed by acetyl-CoA/propionyl-CoA/long-chain acyl-CoA carboxylase, biotin carboxylase, biotin carboxyl carrier protein: DCC27_005905, DCC27_011010; propionyl-CoA/long-chain acyl-CoA carboxylase carboxyl transferase subunit: DCC27_005890.
  UDP-glucose <=> D-Glucose 1-phosphate. UTP + D-Glucose 1-phosphate <=> Diphosphate + UDP-glucose (R00289, EC 2.7.7.9). Catalysed by UTP--glucose-1-phosphate uridylyltransferase: DCC27_008615.
  D-Fructose <=> D-Fructose 6-phosphate. ATP + D-Fructose <=> ADP + D-Fructose 6-phosphate (R00760, EC 2.7.1.4). Catalysed by fructokinase: DCC27_008960.
  Sucrose <=> D-Fructose. Sucrose + H2O <=> D-Fructose + D-Glucose (R00801, EC 3.2.1.20). Catalysed by alpha-glucosidase: DCC27_008355.
  (S)-3-Methyl-2-oxopentanoic acid + Enzyme N6-(lipoyl)lysine <=> [Dihydrolipoyllysine-residue (2-methylpropanoyl)transferase] S-(2-methylbutanoyl)dihydrolipoyllysine + CO2 (R04225, EC 1.2.4.4). Catalysed by 2-oxoisovalerate dehydrogenase E1 component subunit alpha: DCC27_010980; 2-oxoisovalerate dehydrogenase E1 component subunit beta: DCC27_010985.
  Enzyme N6-(dihydrolipoyl)lysine + NAD+ <=> Enzyme N6-(lipoyl)lysine + NADH + H+ (R07618, EC 1.8.1.4). Catalysed by dihydrolipoyl dehydrogenase: lpdA.

Modules complete in this genome
  Valine/isoleucine biosynthesis, pyruvate => valine / 2-oxobutanoate => isoleucine (M00019)
  Cysteine biosynthesis, serine => cysteine (M00021)
  C10-C20 isoprenoid biosynthesis, bacteria (M00364)
  C10-C20 isoprenoid biosynthesis, archaea (M00365)
  Histidine biosynthesis, PRPP => histidine (M00026)
  Threonine biosynthesis, aspartate => homoserine => threonine (M00018)
  C5 isoprenoid biosynthesis, mevalonate pathway (M00095)
  Leucine biosynthesis, 2-oxoisovalerate => 2-oxoisocaproate (M00432)

Related pathways
  Glycolysis / Gluconeogenesis; Citrate cycle (TCA cycle); Pentose phosphate pathway; Ascorbate and aldarate metabolism; Mycolic acid biosynthesis; Ubiquinone and other terpenoid-quinone biosynthesis; Arginine biosynthesis; Purine metabolism; Alanine, aspartate and glutamate metabolism; Glycine, serine and threonine metabolism; Monobactam biosynthesis; Cysteine and methionine metabolism; Valine, leucine and isoleucine degradation; Valine, leucine and isoleucine biosynthesis; Lysine biosynthesis; Carbapenem biosynthesis; Histidine metabolism; Tryptophan metabolism; Phenylalanine, tyrosine and tryptophan biosynthesis; Novobiocin biosynthesis; Cyanoamino acid metabolism; Starch and sucrose metabolism; Streptomycin biosynthesis; Polyketide sugar unit biosynthesis; Acarbose and validamycin biosynthesis; Glycerophospholipid metabolism; alpha-Linolenic acid metabolism; Glyoxylate and dicarboxylate metabolism; Butanoate metabolism; Riboflavin metabolism; Pantothenate and CoA biosynthesis; Porphyrin metabolism; Terpenoid backbone biosynthesis
